Cardiolipin Biosynthesis CL(16:1(9Z)/22:5(4Z,7Z,10Z,13Z,16Z)/14:0/18:4(6Z,9Z,12Z,15Z)) (SMP0211352)

Organism: Homo sapiens
Category: Metabolite Pathway / Metabolic

Description
Cardiolipin (CL) is an important component of the inner mitochondrial membrane where it constitutes about 20% of the total lipid composition. It is essential for the optimal function of numerous enzymes that are involved in mitochondrial energy metabolism (Wikipedia). Cardiolipin biosynthesis occurs mainly in the mitochondria, but there also exists an alternative synthesis route for CDP-diacylglycerol that takes place in the endoplasmic reticulum. This second route may supplement this pathway. All membrane-localized enzymes are coloured dark green in the image. First, dihydroxyacetone phosphate (or glycerone phosphate) from glycolysis is used by the cytosolic enzyme glycerol-3-phosphate dehydrogenase [NAD(+)] to synthesize sn-glycerol 3-phosphate. Second, the mitochondrial outer membrane enzyme glycerol-3-phosphate acyltransferase esterifies an acyl-group to the sn-1 position of sn-glycerol 3-phosphate to form 1-acyl-sn-glycerol 3-phosphate (lysophosphatidic acid or LPA). Third, the enzyme 1-acyl-sn-glycerol-3-phosphate acyltransferase converts LPA into phosphatidic acid (PA or 1,2-diacyl-sn-glycerol 3-phosphate) by esterifying an acyl-group to the sn-2 position of the glycerol backbone. PA is then transferred to the inner mitochondrial membrane to continue cardiolipin synthesis. Fourth, magnesium-dependent phosphatidate cytidylyltransferase catalyzes the conversion of PA into CDP-diacylglycerol. Fifth, CDP-diacylglycerol--glycerol-3-phosphate 3-phosphatidyltransferase synthesizes phosphatidylglycerophosphate (PGP). Sixth, phosphatidylglycerophosphatase and protein-tyrosine phosphatase dephosphorylates PGP to form phosphatidylglycerol (PG). Last, cardiolipin synthase catalyzes the synthesis of cardiolipin by transferring a phosphatidyl group from a second CDP-diacylglycerol to PG. It requires a divalent metal cation cofactor.

Reactions among these elements
1. Dihydroxyacetone phosphate + NADH => Glycerol 3-phosphate + NAD; enzyme: Glycerol-3-phosphate dehydrogenase [NAD(+)], cytoplasmic (GPD1)
2. LysoPA(16:1(9Z)/0:0) + Osbondoyl-CoA => PA(16:1(9Z)/22:5(4Z,7Z,10Z,13Z,16Z)) + Coenzyme A; enzyme: 1-Acyl-sn-glycerol-3-phosphate acyltransferase epsilon (AGPAT5)
3. Cytidine triphosphate + PA(16:1(9Z)/22:5(4Z,7Z,10Z,13Z,16Z)) => Pyrophosphate + CDP-DG(16:1(9Z)/22:5(4Z,7Z,10Z,13Z,16Z)); enzyme: Phosphatidate cytidylyltransferase 2 (CDS2)
4. CDP-DG(16:1(9Z)/22:5(4Z,7Z,10Z,13Z,16Z)) + Glycerol 3-phosphate => PGP(16:1(9Z)/22:5(4Z,7Z,10Z,13Z,16Z)) + Cytidine monophosphate; enzyme: CDP-diacylglycerol--glycerol-3-phosphate 3-phosphatidyltransferase, mitochondrial (PGS1)

Proteins
Glycerol-3-phosphate dehydrogenase [NAD(+)], cytoplasmic (GPD1, P21695); 1-Acyl-sn-glycerol-3-phosphate acyltransferase epsilon (AGPAT5, Q9NUQ2); Phosphatidate cytidylyltransferase 2 (CDS2, O95674); CDP-diacylglycerol--glycerol-3-phosphate 3-phosphatidyltransferase, mitochondrial (PGS1, Q32NB8); Phosphatidylglycerophosphatase and protein-tyrosine phosphatase 1 (PTPMT1, Q8WUK0); Cardiolipin synthase (CRLS1, Q9UJA2); Glycerol-3-phosphate acyltransferase

Genes in the diagram
GPAM

Metabolites
CDP-DG(16:1(9Z)/22:5(4Z,7Z,10Z,13Z,16Z)); Coenzyme A; Cytidine monophosphate; Cytidine triphosphate; Dihydroxyacetone phosphate; Glycerol 3-phosphate; Hydrogen Ion; LysoPA(16:1(9Z)/0:0); NAD; NADH; Osbondoyl-CoA; PA(16:1(9Z)/22:5(4Z,7Z,10Z,13Z,16Z)); PG(16:0/16:0); PGP(16:1(9Z)/22:5(4Z,7Z,10Z,13Z,16Z)); Phosphate; Pyrophosphate; Water

References
PMID 16678169, PMID 21173190, PMID 22409430, PMID 18238778, PMID 16460752, PMID 24549054, PMID 7772607, PMID 14702039, PMID 17974005